# Cardiolipin Biosynthesis CL(18:2(9Z,12Z)/16:0/18:1(9Z)/18:2(9Z,11Z)) (PW300161)

Organism: Mus musculus
Category: Metabolic
Propagated by homology from PW218578

## Description
Cardiolipin (CL) is an important component of the inner mitochondrial membrane where it constitutes about 20% of the total lipid composition. It is essential for the optimal function of numerous enzymes that are involved in mitochondrial energy metabolism (Wikipedia). Cardiolipin biosynthesis occurs mainly in the mitochondria, but there also exists an alternative synthesis route for CDP-diacylglycerol that takes place in the endoplasmic reticulum. This second route may supplement this pathway. All membrane-localized enzymes are coloured dark green in the image. First, dihydroxyacetone phosphate (or glycerone phosphate) from glycolysis is used by the cytosolic enzyme glycerol-3-phosphate dehydrogenase [NAD(+)] to synthesize sn-glycerol 3-phosphate. Second, the mitochondrial outer membrane enzyme glycerol-3-phosphate acyltransferase esterifies an acyl-group to the sn-1 position of sn-glycerol 3-phosphate to form 1-acyl-sn-glycerol 3-phosphate (lysophosphatidic acid or LPA). Third, the enzyme 1-acyl-sn-glycerol-3-phosphate acyltransferase converts LPA into phosphatidic acid (PA or 1,2-diacyl-sn-glycerol 3-phosphate) by esterifying an acyl-group to the sn-2 position of the glycerol backbone. PA is then transferred to the inner mitochondrial membrane to continue cardiolipin synthesis. Fourth, magnesium-dependent phosphatidate cytidylyltransferase catalyzes the conversion of PA into CDP-diacylglycerol. Fifth, CDP-diacylglycerol--glycerol-3-phosphate 3-phosphatidyltransferase synthesizes phosphatidylglycerophosphate (PGP). Sixth, phosphatidylglycerophosphatase and protein-tyrosine phosphatase dephosphorylates PGP to form phosphatidylglycerol (PG). Last, cardiolipin synthase catalyzes the synthesis of cardiolipin by transferring a phosphatidyl group from a second CDP-diacylglycerol to PG. It requires a divalent metal cation cofactor.

## Proteins
Glycerol-3-phosphate dehydrogenase [NAD(+)], cytoplasmic (Gpd1, P13707); Glycerol-3-phosphate dehydrogenase [NAD(+)], cytoplasmic (Gpd1, Q5DTS5); 1-Acyl-sn-glycerol-3-phosphate acyltransferase epsilon (Agpat5, Q9D1E8); 1-acyl-sn-glycerol-3-phosphate acyltransferase epsilon (Agpat5, Q8CGN6); Phosphatidate cytidylyltransferase 2 (Cds2, Q99L43); Phosphatidate cytidylyltransferase 2 (Cds2, Q6NSU1); CDP-diacylglycerol--glycerol-3-phosphate 3-phosphatidyltransferase, mitochondrial (Pgs1, Q8BHF7); CDP-diacylglycerol--glycerol-3-phosphate 3-phosphatidyltransferase, mitochondrial (Pgs1, Q8R4R7); Phosphatidylglycerophosphatase and protein-tyrosine phosphatase 1 (Ptpmt1, Q66GT5); Phosphatidylglycerophosphatase and protein-tyrosine phosphatase 1 (Ptpmt1, Q9D622); Glycerol-3-phosphate acyltransferase; Cardiolipin synthase

## Genes in the diagram
Gpam, Crls1

## Metabolites
CDP-DG(18:2(9Z,12Z)/16:0); Coenzyme A; Cytidine monophosphate; Cytidine triphosphate; Dihydroxyacetone phosphate; Glycerol 3-phosphate; Hydrogen Ion; Linoleoyl-CoA; LysoPA(18:2(9Z,12Z)/0:0); NAD; NADH; PA(18:2(9Z,12Z)/16:0); PG(16:0/16:0); PGP(18:2(9Z,12Z)/16:0); Phosphate; Pyrophosphate; Water

## Reactions among these elements
1. Cytidine triphosphate + PA(18:2(9Z,12Z)/16:0) => Pyrophosphate + CDP-DG(18:2(9Z,12Z)/16:0); catalyst: Phosphatidate cytidylyltransferase 2 (Cds2)
2. Dihydroxyacetone phosphate + NADH => Glycerol 3-phosphate + NAD; catalyst: Glycerol-3-phosphate dehydrogenase [NAD(+)], cytoplasmic (Gpd1)
3. CDP-DG(18:2(9Z,12Z)/16:0) + Glycerol 3-phosphate => PGP(18:2(9Z,12Z)/16:0) + Cytidine monophosphate; catalyst: CDP-diacylglycerol--glycerol-3-phosphate 3-phosphatidyltransferase, mitochondrial (Pgs1)
4. Linoleoyl-CoA + Glycerol 3-phosphate => Coenzyme A + LysoPA(18:2(9Z,12Z)/0:0); catalyst: Glycerol-3-phosphate acyltransferase (Gpam), glycerol-3-phosphate acyltransferase